Pathway: Degradation of aromatic compounds - Bacillus arachidis
KEGG pathway bard01220
Organism: Bacillus arachidis (Prokaryotes > Bacteria > Bacilli > Bacillus)
Derived from the reference map by orthology, which does not show that the pathway is active here.
Only part of this genome's gene assignments is listed here.
Class: Pathway map

Microorganisms are known to be capable of degrading diverse chemical substances including man-made chemicals in the environment that are mostly aromatic compounds. This diagram illustrates combination patterns of reaction modules for biodegradation of aromatic compounds, consisting of three main types of ring dihydroxylation modules, followed by meta- or ortho-cleavage modules, together with an optional preprocessing module for converting methyl group to carboxyl group on the aromatic ring.

Reactions:
- Catechol => 2-Hydroxymuconate semialdehyde. Catechol + Oxygen <=> 2-Hydroxymuconate semialdehyde (R00816, EC 1.13.11.2). Catalysed by catechol 2,3-dioxygenase: QRY57_21515.
- 2-Hydroxymuconate <=> gamma-Oxalocrotonate (R03966, EC 5.3.2.6). Catalysed by 4-oxalocrotonate tautomerase: QRY57_26400.
- Acetaldehyde => Acetyl-CoA. Acetaldehyde + CoA + NAD+ <=> Acetyl-CoA + NADH + H+ (R00228, EC 1.2.1.10). Catalysed by acetaldehyde dehydrogenase / alcohol dehydrogenase: adhE (QRY57_21560).
- 4-Methylcatechol => 2-Hydroxy-5-methyl-cis,cis-muconic semialdehyde. 4-Methylcatechol + Oxygen <=> 2-Hydroxy-5-methyl-cis,cis-muconic semialdehyde (R05295, EC 1.13.11.2). Catalysed by catechol 2,3-dioxygenase: QRY57_21515.
- 2-Hydroxy-5-methyl-cis,cis-muconate <=> 2-Oxo-5-methyl-cis-muconate (R05389, EC 5.3.2.6). Catalysed by 4-oxalocrotonate tautomerase: QRY57_26400.
- trans-3-Hydroxycinnamate => trans-2,3-Dihydroxycinnamate. trans-3-Hydroxycinnamate + Oxygen + NADH + H+ <=> trans-2,3-Dihydroxycinnamate + H2O + NAD+ (R06787, EC 1.14.13.127). Catalysed by 3-(3-hydroxy-phenyl)propionate hydroxylase: QRY57_16995.
- 2-Carboxy-2,5-dihydro-5-oxofuran-2-acetate => 2-Oxo-2,3-dihydrofuran-5-acetate. 2-Carboxy-2,5-dihydro-5-oxofuran-2-acetate <=> 2-Oxo-2,3-dihydrofuran-5-acetate + CO2 (R03470, EC 4.1.1.44). Catalysed by 4-carboxymuconolactone decarboxylase: QRY57_00440.
- 2,3-Dihydroxytoluene => 2-Hydroxy-6-keto-2,4-heptadienoate. 2,3-Dihydroxytoluene + Oxygen <=> 2-Hydroxy-6-keto-2,4-heptadienoate (R04089, EC 1.13.11.2). Catalysed by catechol 2,3-dioxygenase: QRY57_21515.
- 3-Vinylcatechol => 2-Hydroxy-6-oxoocta-2,4,7-trienoate. 3-Vinylcatechol + Oxygen <=> 2-Hydroxy-6-oxoocta-2,4,7-trienoate (R05404, EC 1.13.11.2). Catalysed by catechol 2,3-dioxygenase: QRY57_21515.
- 3-(3-Hydroxyphenyl)propanoic acid => 3-(2,3-Dihydroxyphenyl)propanoate. 3-(3-Hydroxyphenyl)propanoic acid + Oxygen + NADH + H+ <=> 3-(2,3-Dihydroxyphenyl)propanoate + H2O + NAD+ (R06786, EC 1.14.13.127). Catalysed by 3-(3-hydroxy-phenyl)propionate hydroxylase: QRY57_16995.
- 1-Hydroxymethylnaphthalene => 1-Naphthaldehyde. 1-Hydroxymethylnaphthalene + NAD+ <=> 1-Naphthaldehyde + NADH + H+ (R06917, EC 1.1.1.1). Catalysed by acetaldehyde dehydrogenase / alcohol dehydrogenase: adhE; alcohol dehydrogenase, propanol-preferring: adhP (QRY57_15690).
- (2-Naphthyl)methanol => 2-Naphthaldehyde. (2-Naphthyl)methanol + NAD+ <=> 2-Naphthaldehyde + NADH + H+ (R06927, EC 1.1.1.1). Catalysed by acetaldehyde dehydrogenase / alcohol dehydrogenase: adhE; alcohol dehydrogenase, propanol-preferring: adhP.
